Pyruvate metabolism in Escherichia coli KTE155
Subsystem of AGORA2 Escherichia coli KTE155, a genome-scale metabolic model of Escherichia coli KTE155, version 2.01. It holds 32 reactions and 62 genes.

reaction | equation | compartment | EC | gene rule | PMID
3SCITMCOAHL: L-Citramalyl-CoA hydro-lyase | (3S)-citramalyl-CoA(5-) ⇌ H2O + itaconyl-CoA(5-) | cytosol | - | A319_RS01515 | -
AACGLYDH: aldehyde dehydrogenase (aminoacetaldehyde, nad[c]) | Aminoacetaldehyde + H2O + NAD+ ⇌ Glycine + 2 H+ + NADH | cytosol | 1.2.1.3 | WP_000153502.1 or WP_000183980.1 | -
ACTNR: (R)-Acetoin racemase | (R)-Acetoin ⇌ (S)-Acetoin | cytosol | - | WP_000816280.1 or A319_RS03110 | -
AKGS: 2-Oxogluterate synthase | CO2 + NADH + Succinyl-CoA → 2-Oxoglutarate + CoA + NAD+ | cytosol | 1.2.4.2, 1.8.1.4, 2.3.1.61 | A319_RS13630 or A319_RS13625 | -
ALCD19: alcohol dehydrogenase (glycerol) | D-Glyceraldehyde + H+ + NADH ⇌ Glycerol + NAD+ | cytosol | 1.1.1.1 | A319_RS12635 or WP_000741518.1 or A319_RS17910 or A319_RS15500 or A319_RS19970 or A319_RS02115 or WP_001058802.1 | -
LCADi: Lactaldehyde Dehydrogenase | H2O + (S)-lactaldehyde + NAD+ → 2 H+ + L-lactate + NADH | cytosol | 1.2.1.22 | A319_RS02120 or A319_RS14790 | -
LACL: S lactate acetaldehyde lyase formate forming | L-lactate → Acetaldehyde + Formate | cytosol | - | A319_RS19415 | -
ACALD: acetaldehyde dehydrogenase (acetylating) | Acetaldehyde + CoA + NAD+ ⇌ Acetyl-CoA + H+ + NADH | cytosol | 1.2.1.10 | A319_RS15500 or WP_000044314.1 or A319_RS07685 | -
ACCOACL: Acetyl-CoA:carbon-dioxide ligase (ADP-forming) | Acetyl-CoA + Carboxybiotin-carboxyl-carrier protein → Holocarboxylase (biotin covalent bound to Lys residue of apoC) + Malonyl-CoA | cytosol | 6.4.1.2 | A319_RS08300 and A319_RS18430 | -
POR4: Pyruvate-flavodoxin oxidoreductase (EC 1.2.7.-) | Acetyl-CoA + CO2 + Reduced ferredoxin ⇌ CoA + Oxidized ferredoxin + H+ + Pyruvate | cytosol | 1.2.7.1 | A319_RS14965 | -
HOHPL: 4-hydroxy-2-oxohexanoate pyruvate-lyase (propanal-forming) | Propanal + Pyruvate ⇌ 4-Hydroxy-2-oxohexanoate | cytosol | - | WP_001013499.1 or A319_RS17785 | -
LDH_D: D-Lactate Dehydrogenase | D-lactate + NAD+ ⇌ H+ + NADH + Pyruvate | cytosol | 1.1.1.28 | (A319_RS09220 or A319_RS14950) or (A319_RS14950 or A319_RS09220) | -
PFL: pyruvate formate lyase | CoA + Pyruvate → Acetyl-CoA + Formate | cytosol | 2.3.1.54 | (A319_RS04440 or A319_RS00290 or A319_RS23435 or A319_RS13160) or (A319_RS00285 or A319_RS12765 or A319_RS13155) | -
PTAr: phosphotransacetylase | Acetyl-CoA + phosphate ⇌ Acetyl phosphate + CoA | cytosol | 2.3.1.8 | WP_000086722.1 or A319_RS08395 | -
ACKr: acetate kinase | Acetate + ATP ⇌ Acetyl phosphate + ADP | cytosol | 2.7.2.1 | (WP_000095707.1 or A319_RS04435 or A319_RS08400) or (A319_RS04435 or WP_001295545.1) | -
ACYP_2: acylphosphatase (2) | Acetyl phosphate + H2O → Acetate + H+ + phosphate | cytosol | 3.6.1.7 | A319_RS16705 | -
PPIACPT: Pyrophosphate:acetate phosphotransferase | Acetate + Diphosphate → Acetyl phosphate + phosphate | cytosol | - | A319_RS14475 or WP_000855388.1 or A319_RS17920 | -
FHL: Formate-hydrogen lyase | Formate + H+ → CO2 + Hydrogen | cytosol | 1.2.1.2, 1.12.1.2 | - | -
POX: pyruvate oxidase | H2O + Pyruvate + Ubiquinone-8 → Acetate + CO2 + Ubiquinol-8 | cytosol | 1.2.2.2 | A319_RS12920 | -
L_LACD: L-Lactate dehydrogenase, irreversible | 2 Ferricytochrome c + L-lactate → 2 Ferrocytochrome C + 2 H+ + Pyruvate | cytosol | - | A319_RS02040 | -
L_LACD2: L-Lactate dehydrogenase (ubiquinone) | L-lactate + Ubiquinone-8 → Pyruvate + Ubiquinol-8 | cytosol | 1.1.2.3 | A319_RS02040 | -
L_LACD3: L-Lactate dehydrogenase (menaquinone) | L-lactate + Menaquinone 8 → Menaquinol 8 + Pyruvate | cytosol | 1.1.2.3 | A319_RS02040 | -
LCAR2: Lactaldehyde reductase (glycolaldehyde) | glycolaldehyde + H+ + NADH ⇌ 1,2-Ethanediol + NAD+ | cytosol | - | WP_000013588.1 or A319_RS06045 | -
ME2: Malic Enzyme (NADP) | L-malate + NADP+ → CO2 + NADPH + Pyruvate | cytosol | 1.1.1.40 | A319_RS07645 or WP_000342644.1 | -
DHAPT: Dihydroxyacetone phosphotransferase | glycerone + Phosphoenolpyruvate → Dihydroxyacetone phosphate + Pyruvate | cytosol | 2.7.1.121 | A319_RS15715 or A319_RS15715 or A319_RS15715 or A319_RS15710 or A319_RS15715 or A319_RS15705 | -
MGSA: Methylglyoxal Synthase | Dihydroxyacetone phosphate → methylglyoxal + phosphate | cytosol | 4.2.3.3 | WP_000424181.1 or A319_RS16730 | -
LGTHL: Lactoylglutathione Lyase | Reduced glutathione + methylglyoxal → (R)-S-lactoylglutathionate(1-) | cytosol | 4.4.1.5 | A319_RS11785 or WP_001237796.1 | -
GLYOX: Hydroxyacylglutathione Hydrolase | H2O + (R)-S-lactoylglutathionate(1-) → Reduced glutathione + H+ + D-lactate | cytosol | 3.1.2.6 | A319_RS18290 or WP_001052715.1 | -
D_LACD: D-Lactate dehydrogenase irreversible | 2 Ferricytochrome c + D-lactate → 2 Ferrocytochrome C + 2 H+ + Pyruvate | cytosol | 1.1.2.4, 1.1.2.5 | A319_RS14950 or A319_RS09220 | -
LDH_D2: D-lactate dehydrogenase | D-lactate + Ubiquinone-8 → Pyruvate + Ubiquinol-8 | cytosol | 1.1.2.4 | A319_RS14950 or A319_RS09220 | -
PPC: phosphoenolpyruvate carboxylase | CO2 + H2O + Phosphoenolpyruvate → H+ + Oxaloacetate + phosphate | cytosol | 4.1.1.31 | A319_RS00265 or WP_001005586.1 | -
PPIOAACL: Pyrophosphate:oxaloacetate carboxy-lyase (transphosphorylating) | Oxaloacetate + Diphosphate → CO2 + Phosphoenolpyruvate + phosphate | cytosol | - | WP_000122080.1 or A319_RS05420 | -

Genes: A319_RS01515, WP_000153502.1, WP_000183980.1, A319_RS15500, WP_000044314.1, A319_RS07685, A319_RS08300, A319_RS18430, WP_000095707.1, A319_RS04435, A319_RS08400, WP_001295545.1, WP_000816280.1, A319_RS03110, A319_RS16705, A319_RS13630, A319_RS13625, A319_RS12635, WP_000741518.1, A319_RS17910, A319_RS19970, A319_RS02115, WP_001058802.1, A319_RS15715, A319_RS15710, A319_RS15705, A319_RS14950, A319_RS09220, A319_RS18290, WP_001052715.1, WP_001013499.1, A319_RS17785, A319_RS19415, A319_RS02120, A319_RS14790, WP_000013588.1, A319_RS06045, A319_RS11785, WP_001237796.1, A319_RS02040, A319_RS07645, WP_000342644.1, WP_000424181.1, A319_RS16730, A319_RS04440, A319_RS00290, A319_RS23435, A319_RS13160, A319_RS00285, A319_RS12765, A319_RS13155, A319_RS14965, A319_RS12920, A319_RS00265, WP_001005586.1, A319_RS14475, WP_000855388.1, A319_RS17920, WP_000122080.1, A319_RS05420, WP_000086722.1, A319_RS08395